One subsystem of B_fragilis_enterotoxigenic (behzadk/ParaGEM), a genome-scale metabolic model of an organism or community that the file does not name: 11 reactions and 13 genes.
The model file names no subsystems; reactions are grouped by the subsystem or pathway that their identifiers have in BiGG, VMH, KEGG or MetaCyc, so a group may be only a fragment of its pathway.

1. ATP synthase (four protons for one ATP) (periplasm), EC 3.6.3.14
   ADP [cytosol] + Phosphate [cytosol] + 4 H+ [periplasm] => ATP [cytosol] + 3 H+ [cytosol] + H2O [cytosol]

2. Calcium transport via ABC system, EC 3.6.3.8
   ATP [cytosol] + H2O [cytosol] + Calcium [extracellular space] => ADP [cytosol] + Calcium [cytosol] + H+ [cytosol] + Phosphate [cytosol]
   Genes: ATCC43860_00491

3. Cytochrome oxidase bd (ubiquinol-8: 2 protons)
   2 H+ [cytosol] + 0.5 O2 [cytosol] + Ubiquinol-8 [cytosol] => H2O [cytosol] + Ubiquinone-8 [cytosol] + 2 H+ [extracellular space]
   Genes: ATCC43860_03219 and ATCC43860_03220

4. NADH dehydrogenase (ubiquinone-8 )
   H+ + NADH + Ubiquinone-8 => NAD+ + Ubiquinol-8  (cytosol)
   Genes: ATCC43860_00419 or ATCC43860_00943

5. NADH dehydrogenase (demethylmenaquinone-8 & 0 protons)
   2-Demethylmenaquinone 8 + H+ + NADH => 2-Demethylmenaquinol 8 + NAD+  (cytosol)
   Genes: ATCC43860_00419

6. Pyruvate oxidase
   H2O + Pyruvate + Ubiquinone-8 => Acetate + CO2 + Ubiquinol-8  (cytosol)
   Genes: ATCC43860_03808

7. Thioredoxin reductase (NADPH), EC 1.8.1.9
   H+ + NADPH + Oxidized thioredoxin => NADP+ + Reduced thioredoxin  (cytosol)
   Genes: ATCC43860_00134 or ATCC43860_00247 or ATCC43860_01491 or ATCC43860_01492 or ATCC43860_03496 or (ATCC43860_00095 and ATCC43860_03496) or (ATCC43860_01166 and ATCC43860_03496) or (ATCC43860_01492 and ATCC43860_03496)

8. Fumarate reductase
   Fumarate + Ubiquinol-8 => Ubiquinone-8 + Succinate  (cytosol)

9. Cytochrome oxidase bd (menaquinol-8: 2 protons) (periplasm)
   2 H+ [cytosol] + Menaquinol 8 [cytosol] + 0.5 O2 [cytosol] => H2O [cytosol] + Menaquinone 8 [cytosol] + 2 H+ [periplasm]
   Genes: ATCC43860_03219 and ATCC43860_03220

10. NADH dehydrogenase (menaquinone-8 & 0 protons)
   H+ + Menaquinone 8 + NADH => Menaquinol 8 + NAD+  (cytosol)
   Genes: ATCC43860_00419

11. Nitrate reductase (Menaquinol-8)
   2 H+ [cytosol] + Menaquinol 8 [cytosol] + Nitrate [cytosol] => H2O [cytosol] + Menaquinone 8 [cytosol] + Nitrite [cytosol] + 2 H+ [extracellular space]

Subsystem: Oxidative Phosphorylation